762211.0 (lanl/friendlyNets): Folate biosynthesis
Organism: Bifidobacterium stellenboschense
13 reactions and 7 genes.
The model file names no subsystems; reactions are grouped by the subsystem or pathway that their identifiers have in BiGG, VMH, KEGG or MetaCyc, so a group may be only a fragment of its pathway.

1. GTP 8,9-hydrolase, EC 3.5.4.16
   H2O + GTP -> Formamidopyrimidine nucleoside triphosphate  (cytosol)
   Genes: KFJ01302.1

2. formamidopyrimidine nucleoside triphosphate amidohydrolase, EC 3.5.4.16
   Formamidopyrimidine nucleoside triphosphate + H2O <-> 2,5-Diaminopyrimidine nucleoside triphosphate + Formate + H+  (cytosol)
   Genes: KFJ01302.1

3. 2,5-Diaminopyrimidine nucleoside triphosphate mutase, EC 3.5.4.16
   2,5-Diaminopyrimidine nucleoside triphosphate <-> 2,5-Diamino-6-(5'-triphosphoryl-3',4'-trihydroxy-2'-oxopentyl)- amino-4-oxopyrimidine  (cytosol)
   Genes: KFJ01302.1

4. 2-Amino-4-hydroxy-6-(erythro-1,2,3-trihydroxypropyl) dihydropteridine triphosphate hydrolase, EC 3.5.4.16
   2,5-Diamino-6-(5'-triphosphoryl-3',4'-trihydroxy-2'-oxopentyl)- amino-4-oxopyrimidine -> 7,8-Dihydroneopterin 3'-triphosphate + H2O  (cytosol)
   Genes: KFJ01018.1 or KFJ01302.1

5. 2-Amino-4-hydroxy-6-(erythro-1,2,3-trihydroxypropyl) dihydropteridine triphosphate phosphohydrolase (alkaline optimum), EC 3.1.3.1
   3 H2O + 7,8-Dihydroneopterin 3'-triphosphate -> 3 Phosphate + 3 H+ + Dihydroneopterin  (cytosol)
   Genes: KFI96829.1

6. 2-amino-4-hydroxy-6-(D-erythro-1,2,3-trihydroxypropyl)-7,8-dihydropteridine glycolaldehyde-lyase, EC 4.1.2.25
   Dihydroneopterin <-> Glycolaldehyde + 6-hydroxymethyl dihydropterin  (cytosol)
   Genes: KFJ01300.1

7. ATP:2-amino-4-hydroxy-6-hydroxymethyl-7,8-dihydropteridine 6'-pyrophosphotransferase, EC 2.7.6.3
   ATP + 6-hydroxymethyl dihydropterin -> AMP + H+ + 2-Amino-4-hydroxy-6-hydroxymethyl-7-8-dihydropteridinediphosphate  (cytosol)
   Genes: KFJ01300.1

8. 2-amino-4-hydroxy-6-hydroxymethyl-7,8-dihydropteridine-diphosphate:4-aminobenzoate 2-amino-4-hydroxydihydropteridine-6-methenyltransferase, EC 2.5.1.15
   ABEE + 2-Amino-4-hydroxy-6-hydroxymethyl-7-8-dihydropteridinediphosphate -> PPi + H+ + Dihydropteroate  (cytosol)
   Genes: KFJ01300.1 or KFJ01301.1

9. 2-amino-4-hydroxy-6-hydroxymethyl-7,8-dihydropteridine:4-aminobenzoate 2-amino-4-hydroxydihydropteridine-6-methenyltransferase, EC 2.5.1.15
   ABEE + 6-hydroxymethyl dihydropterin <-> H2O + Dihydropteroate  (cytosol)
   Genes: KFJ01300.1 or KFJ01301.1

10. 7,8-dihydropteroate:L-glutamate ligase (ADP-forming), EC 6.3.2.12, 6.3.2.17
   ATP + L-Glutamate + Dihydropteroate -> ADP + Phosphate + H+ + Dihydrofolate  (cytosol)
   Genes: KFI97787.1 and KFI97787.1

11. chorismate:L-glutamine aminotransferase, EC 2.6.1.85
   L-Glutamine + Chorismate -> L-Glutamate + ADC  (cytosol)

12. Tetrahydrofolate:L-glutamate gamma-ligase (ADP-forming), EC 6.3.2.17
   ATP + L-Glutamate + Tetrahydrofolate -> THF-L-glutamate + ADP + Phosphate + H+  (cytosol)
   Genes: KFI97787.1

13. 4-amino-4-deoxychorismate pyruvate-lyase, EC 4.1.3.38
   ADC -> Pyruvate + H+ + ABEE  (cytosol)
   Genes: KFI96958.1